EMBL GEMs Acidaminococcus fermentans DSM 20731: Carbohydrates and related molecules
Organism: Acidaminococcus fermentans DSM 20731
7 reactions and 5 genes.
The model file names no subsystems; reactions are grouped by the subsystem or pathway that their identifiers have in BiGG, VMH, KEGG or MetaCyc, so a group may be only a fragment of its pathway.

1. Arabinose reductase, EC 1.1.1.2, 1.1.1.21
   L-Arabinose + H+ + Nicotinamide adenine dinucleotide phosphate - reduced <=> Nicotinamide adenine dinucleotide phosphate + L Arabinitol  (cytosol)
   Genes: ACFER_RS02765

2. Galactarate dehydratase, EC 4.2.1.42
   D Galactarate => H2O + 5 Dehydro 4 deoxy D glucarate  (cytosol)
   Genes: garD

3. 5 dehydro 4 deoxyglucarate aldolase, EC 4.1.2.20
   5 Dehydro 4 deoxy D glucarate => Pyruvate + 2 Hydroxy 3 oxopropanoate  (cytosol)

4. 2 hydroxy 3 oxopropionate reductase  NAD, EC 1.1.1, 1.1.1.60
   (R)-Glycerate + Nicotinamide adenine dinucleotide <=> H+ + Nicotinamide adenine dinucleotide - reduced + 2 Hydroxy 3 oxopropanoate  (cytosol)
   Genes: WP_041666330.1

5. Glucarate dehydratase, EC 4.2.1.40
   D-Glucarate => H2O + 5 Dehydro 4 deoxy D glucarate  (cytosol)
   Genes: ACFER_RS00400

6. Glyoxalate carboligase, EC 4.1.1.47
   2 Glyoxylate + H+ => CO2 + 2 Hydroxy 3 oxopropanoate  (cytosol)

7. Tartrate decarboxylase, EC 4.1.1.73
   H+ + L-tartrate => CO2 + (R)-Glycerate  (cytosol)
   Genes: ACFER_RS09000

Genes: ACFER_RS02765, garD, ACFER_RS00400, WP_041666330.1, ACFER_RS09000